Inositol phosphate metabolism in Desulfomicrobium baculatum (strain DSM 4028 / VKM B-1378)
Subsystem of Path2Models BMID000000140392, a genome-scale metabolic model of Desulfomicrobium baculatum (strain DSM 4028 / VKM B-1378). It holds 5 reactions and 7 genes.
The model assigns no subsystems; reactions are grouped by the KEGG pathway of their KEGG reaction, so a group may be only a fragment of its pathway. Arrows are two-way because the pipeline did not curate directions.

- glycerone phosphate <=> D-glyceraldehyde 3-phosphate in the intracellular. D-glyceraldehyde-3-phosphate aldose-ketose-isomerase (EC 5.3.1.1), encoded by Dbac_0880 or MetaCyc_GI50_905_MONOMER. KEGG R01015.
- H2O + 1D-myo-inositol 4-phosphate(2-) <=> myo-inositol + phosphate in the intracellular. 1D-myo-Inositol 4-phosphate phosphohydrolase (EC 3.1.3.25), encoded by Dbac_0780 or Dbac_2161 or MetaCyc_GI50_1170_MONOMER. KEGG R01186.
- H2O + 1D-myo-inositol 3-phosphate(2-) <=> myo-inositol + phosphate in the intracellular. 1D-myo-Inositol 3-phosphate phosphohydrolase (EC 3.1.3.25), encoded by Dbac_0780 or Dbac_2161 or MetaCyc_GI50_1170_MONOMER. KEGG R01187.
- H2O + 1D-myo-inositol 1-phosphate(2-) <=> myo-inositol + phosphate in the intracellular. 1D-myo-Inositol 1-phosphate phosphohydrolase (EC 3.1.3.25), encoded by Dbac_0780 or Dbac_2161 or MetaCyc_GI50_805_MONOMER or MetaCyc_GI50_2206_MONOMER. KEGG R01185.
- beta-D-glucose 6-phosphate(2-) <=> 1D-myo-inositol 3-phosphate(2-) in the intracellular. 1D-myo-inositol-3-phosphate lyase (isomerizing) (EC 5.5.1.4), no gene assigned. KEGG R07324.

Genes: Dbac_0880, MetaCyc_GI50_905_MONOMER, Dbac_0780, Dbac_2161, MetaCyc_GI50_1170_MONOMER, MetaCyc_GI50_805_MONOMER, MetaCyc_GI50_2206_MONOMER